2702.167 (emmamglass/bacterialvaginosis_interactions): Vitamin B6 metabolism
Organism: Gardnerella vaginalis
4 reactions and 2 genes.
The model file names no subsystems; reactions are grouped by the subsystem or pathway that their identifiers have in BiGG, VMH, KEGG or MetaCyc, so a group may be only a fragment of its pathway.
Identifiers like gvg:HMPREF0421_20336 are KEGG genes, often of other species, which seem to stand in for this genome's matching genes.

reaction | equation | compartment | EC | gene rule | PMID
PYRIDOXINE-4-DEHYDROGENASE-RXN | NADP + Pyridoxol <-> NADPH + Pyridoxal + H+ | cytosol | 1.1.1.65 | gvg:HMPREF0421_20336 | -
ATP:pyridoxal 5'-phosphotransferase | ATP + Pyridoxal <-> Pyridoxal phosphate + ADP + H+ | cytosol | 2.7.1.35 | - | -
O-Phospho-4-hydroxy-L-threonine phospho-lyase (adding water) | 4-(Phosphonooxy)-threonine + H2O -> 4-Hydroxy-L-threonine + Phosphate | cytosol | 4.2.3.1 | gvh:HMPREF9231_0704 | -
Pyridoxal 5-Phosphate Synthase | L-Glutamine + Glyceraldehyde3-phosphate + D-Ribulose5-phosphate -> 3 H2O + Phosphate + Pyridoxal phosphate + L-Glutamate + H+ | cytosol | - | - | -

Genes: gvg:HMPREF0421_20336, gvh:HMPREF9231_0704